Nucleotide interconversion in Staphylococcus epidermidis NIHLM088
Subsystem of AGORA2 Staphylococcus epidermidis NIHLM088, a genome-scale metabolic model of Staphylococcus epidermidis NIHLM088, version 2.01. It holds 69 reactions and 49 genes.

reaction | equation | compartment | EC | gene rule | PMID
2,3-Cyclic UMP 3-nucleotidohydrolase | 2,3-cyclic UMP(1-) + Water → 3-UMP(2-) + proton | cytosol | 3.1.4.16 | HMPREF9994_RS09680 | -
2,3-Cyclic CMP 3-nucleotidohydrolase | 2,3-Cyclic CMP + Water → 3-cmp + proton | cytosol | 3.1.4.16 | HMPREF9994_RS09680 | -
2,3-Cyclic AMP 3-nucleotidohydrolase | 2,3-Cyclic AMP + Water → 3-AMP(2-) + proton | cytosol | 3.1.4.16 | HMPREF9994_RS09680 | -
2,3-Cyclic GMP 3-nucleotidohydrolase | 2,3-Cyclic GMP + Water → 3-GMP + proton | cytosol | 3.1.4.16 | HMPREF9994_RS09680 | -
Adenylate Kinase | AMP + ATP ⇌ 2 ADP | cytosol | 2.7.4.3 | 979200.3.1842_17.peg | -
adenylate kinase (Inorganic triphosphate) | AMP + triphosphate(5-) ⇌ ADP + Diphosphate | cytosol | 2.7.4.3 | HMPREF9994_RS02860 or EQW00_RS03655 [WP_001829774.1] | -
Adentylate Kinase (GTP) | AMP + GTP ⇌ ADP + GDP | cytosol | 2.7.4.10, 2.7.4.4 | 979200.3.1842_17.peg | -
Adenylate Cyclase | ATP → 3,5-cyclic AMP(1-) + Diphosphate | cytosol | 4.6.1.1 | (HMPREF9994_RS09535 or WP_002467877.1) or (HMPREF9994_RS09535 or WP_002467877.1) | -
Adenosine Kinase | Adenosine + ATP → ADP + AMP + proton | cytosol | 2.7.1.20, 2.7.1.74 | HMPREF9994_RS06545 or WP_001830774.1 | -
ADPribose Diphosphatase | ADPribose + Water → AMP + 2 proton + alpha-D-Ribose 5-phosphate | cytosol | 3.6.1.13 | EQW00_RS06765 [WP_001831173.1] or HMPREF9994_RS07345 | -
3, 5-Bisphosphate Nucleotidase | Water + adenosine 3,5-bismonophosphate(4-) → AMP + hydrogenphosphate | cytosol | 3.1.3.7, 3.1.3.97 | - | -
ATPcytidine 5-Phosphotransferase | ATP + Cytidine → ADP + CMP + proton | cytosol | 2.7.1.213, 2.7.1.48 | HMPREF9994_RS06865 or WP_002494472.1 | -
cytidine kinase (GTP) | Cytidine + GTP → CMP + GDP + proton | cytosol | 2.7.1.213, 2.7.1.48 | HMPREF9994_RS06865 or WP_002494472.1 | -
Cytidylate Kinase (CMP) | ATP + CMP ⇌ ADP + CDP | cytosol | 2.7.4.14, 2.7.4.25 | cmk [WP_001830943.1] or HMPREF9994_RS07420 | -
adenylate kinase (CTP) | AMP + CTP ⇌ ADP + CDP | cytosol | - | 979200.3.1842_17.peg | -
Nucleoside-Diphosphate Kinase (ATP:CDP) | ATP + CDP ⇌ ADP + CTP | cytosol | 2.7.4.6 | HMPREF9994_RS07460 or ndk [WP_001831235.1] | -
ribonucleoside-triphosphate reductase (CTP) | CTP + Reduced thioredoxin → dCTP + Water + Oxidized thioredoxin | cytosol | 1.17.4.2 | HMPREF9994_RS03390 | -
adenylate kinase (dCTP) | AMP + dCTP ⇌ ADP + dCDP | cytosol | - | 979200.3.1842_17.peg | -
Cytidylate Kinase (dCMP) | ATP + dCMP ⇌ ADP + dCDP | cytosol | 2.7.4.13, 2.7.4.14, 2.7.4.25 | cmk [WP_001830943.1] or HMPREF9994_RS07420 | -
Nucleoside-Diphosphate Kinase (ATP:dCDP) | ATP + dCDP ⇌ ADP + dCTP | cytosol | 2.7.4.6 | HMPREF9994_RS07460 or ndk [WP_001831235.1] | -
Ribonucleoside-Diphosphate Reductase (CDP) | CDP + Reduced thioredoxin → dCDP + Water + Oxidized thioredoxin | cytosol | 1.17.4.1 | HMPREF9994_RS01315 and HMPREF9994_RS01310 and HMPREF9994_RS01320 | -
Deoxyadenosine Kinase | ATP + 2-deoxyadenosine → ADP + dAMP(2-) + proton | cytosol | 2.7.1.145, 2.7.1.74, 2.7.1.76 | (HMPREF9994_RS01035 or HMPREF9994_RS01040) and (EQW00_RS11005 [WP_001832278.1] or HMPREF9994_RS01040 or HMPREF9994_RS01035) | -
ATP:AMP Phosphotransferase Ec:2.7.4.11 | ATP + dAMP(2-) ⇌ ADP + dADP | cytosol | 2.7.4.11 | HMPREF9994_RS02860 or EQW00_RS03655 [WP_001829774.1] | -
adenylate kinase (dATP) | AMP + dATP ⇌ ADP + dADP | cytosol | - | 979200.3.1842_17.peg | -
guanylate kinase (GMPdATP) | dATP + GMP ⇌ dADP + GDP | cytosol | 2.7.4.8 | HMPREF9994_RS08600 or gmk [WP_001830096.1] | -
Nucleoside-Diphosphate Kinase (ATP:dADP) | ATP + dADP ⇌ ADP + dATP | cytosol | 2.7.4.6 | HMPREF9994_RS07460 or ndk [WP_001831235.1] | -
Deoxyuridine Kinase (ATP:Deoxyuridine) | ATP + Deoxyuridine → ADP + dUMP + proton | cytosol | 2.7.1.145, 2.7.1.21 | (HMPREF9994_RS02285 or WP_002494683.1) or cysC [WP_002438013.1] | -
Thymidylate Synthase | dUMP + 5,10-Methylenetetrahydrofolate → 7,8-Dihydrofolate + dTMP | cytosol | 2.1.1.45 | 979200.3.758_20.peg | -
DTMP Kinase | ATP + dTMP → ADP + dTDP | cytosol | 2.7.4.12, 2.7.4.13, 2.7.4.9 | tmk [WP_001832211.1] or HMPREF9994_RS00630 | -
adenylate kinase (dTTP) | AMP + dTTP ⇌ ADP + dTDP | cytosol | - | 979200.3.1842_17.peg | -
Nucleoside-Diphosphate Kinase (ATP:dTDP) | ATP + dTDP ⇌ ADP + dTTP | cytosol | 2.7.4.6 | HMPREF9994_RS07460 or ndk [WP_001831235.1] | -
ATP:dUMP Phosphotransferase | ATP + dUMP ⇌ ADP + dUDP | cytosol | 3.2.1.18 | gmk [WP_001830096.1] or HMPREF9994_RS08600 | -
adenylate kinase (dUTP) | AMP + dUTP ⇌ ADP + dUDP | cytosol | - | 979200.3.1842_17.peg | -
Nucleoside-Diphosphate Kinase (ATP:dUDP) | ATP + dUDP ⇌ ADP + dUTP | cytosol | 2.7.4.6 | HMPREF9994_RS07460 or ndk [WP_001831235.1] | -
Deoxyuridine Phosphorylase | Deoxyuridine + hydrogenphosphate ⇌ 2-Deoxy-D-ribose 1-phosphate + uracil | cytosol | 2.4.2.1, 2.4.2.2, 2.4.2.3, 2.4.2.4 | HMPREF9994_RS02190 or (HMPREF9994_RS02200 or EQW00_RS04025 [WP_002485262.1]) or deoD [WP_001829961.1] | -
Guanosine ribohydrolase | Guanosine + Water → Guanine + D-ribose | cytosol | 3.2.2.1 | HMPREF9994_RS10445 | -
Inosine hydrolase | Water + Inosine → Hypoxanthine + D-ribose | cytosol | 3.2.2.8 | HMPREF9994_RS10445 or mutM [WP_001830823.1] | -
Nucleoside-Diphosphate Kinase (ATP:GDP) | ATP + GDP ⇌ ADP + GTP | cytosol | 2.7.4.6 | HMPREF9994_RS07460 or ndk [WP_001831235.1] | -
Nucleoside-Diphosphate Kinase (ATP:DIDP) | ATP + dIDP ⇌ ADP + dITP(4-) | cytosol | 2.7.4.6 | ndk [WP_001831235.1] | -
Nucleoside-Diphosphate Kinase (ATP:UDP) | ATP + UDP ⇌ ADP + UTP | cytosol | 2.7.4.6 | 979200.3.795_16.peg | -
CTP Synthase (NH3) | ATP + Ammonium + UTP → ADP + CTP + 2 proton + hydrogenphosphate | cytosol | 6.3.4.2 | HMPREF9994_RS02250 or (HMPREF9994_RS00690 or EQW00_RS09350 [WP_001832499.1]) | -
UTPcytidine 5-phosphotransferase | Cytidine + UTP → CMP + proton + UDP | cytosol | 2.7.1.48 | HMPREF9994_RS06865 or WP_002494472.1 | -
ribonucleoside-triphosphate reductase (UTP) | Reduced thioredoxin + UTP → dUTP + Water + Oxidized thioredoxin | cytosol | 1.17.4.2 | HMPREF9994_RS03390 | -
Uridine triphosphate:AMP phosphotransferase | AMP + UTP ⇌ ADP + UDP | cytosol | 2.7.4.10 | 979200.3.1842_17.peg | -
ATP:nucleoside-phosphate phosphotransferase | ATP + Nucleoside phosphate ⇌ ADP + Nucleoside diphosphate | cytosol | - | HMPREF9994_RS08600 or gmk [WP_001830096.1] | -
Purine-Nucleoside Phosphorylase (Adenosine) | Adenosine + hydrogenphosphate ⇌ Adenine + alpha-D-Ribose 1-phosphate | cytosol | 2.4.2.1 | HMPREF9994_RS02190 or deoD [WP_001829961.1] | -
Purine-Nucleoside Phosphorylase (Xanthosine) | hydrogenphosphate + xanthosine ⇌ alpha-D-Ribose 1-phosphate + Xanthine | cytosol | 2.4.2.-, 2.4.2.1 | HMPREF9994_RS02190 or deoD [WP_001829961.1] | -
Ribonucleoside-Diphosphate Reductase (ADP) | ADP + Reduced thioredoxin → dADP + Water + Oxidized thioredoxin | cytosol | 1.17.4.1 | HMPREF9994_RS01320 and HMPREF9994_RS01310 and HMPREF9994_RS01315 | -
Ribonucleoside-Diphosphate Reductase (GDP) | GDP + Reduced thioredoxin → dGDP + Water + Oxidized thioredoxin | cytosol | 1.17.4.1 | HMPREF9994_RS01320 and HMPREF9994_RS01310 and HMPREF9994_RS01315 | -
adenylate kinase (dGTP) | AMP + dGTP ⇌ ADP + dGDP | cytosol | - | 979200.3.1842_17.peg | -
Deoxyguanylate Kinase (dGMP:ATP) | ATP + dGMP ⇌ ADP + dGDP | cytosol | 2.7.4.12, 2.7.4.13, 2.7.4.8 | (HMPREF9994_RS08600 or gmk [WP_001830096.1]) or (gmk [WP_001830096.1] or HMPREF9994_RS08600) | -
Nucleoside-Diphosphate Kinase (ATP:dGDP) | ATP + dGDP ⇌ ADP + dGTP | cytosol | 2.7.4.6 | HMPREF9994_RS07460 or ndk [WP_001831235.1] | -
Ribonucleoside-Diphosphate Reductase (UDP) | Reduced thioredoxin + UDP → dUDP + Water + Oxidized thioredoxin | cytosol | 1.17.4.1 | HMPREF9994_RS01320 and HMPREF9994_RS01315 and HMPREF9994_RS01310 | -
ribonucleoside-triphosphate reductase (ATP) | ATP + Reduced thioredoxin → dATP + Water + Oxidized thioredoxin | cytosol | 1.17.4.2 | HMPREF9994_RS03390 | -
ribonucleoside-triphosphate reductase (GTP) | GTP + Reduced thioredoxin → dGTP + Water + Oxidized thioredoxin | cytosol | 1.17.4.2 | HMPREF9994_RS03390 | -
Sulfate Adenylyltransferase | ATP + proton + sulfate → 5-adenylyl sulfate(2-) + Diphosphate | cytosol | 2.7.7.4 | 979200.3.1178_4.peg or 979200.3.1180_11.peg | -
Adenylyl-Sulfate Kinase | 5-adenylyl sulfate(2-) + ATP → ADP + proton + Phosphoadenosine phosphosulfate | cytosol | 2.7.1.25 | 979200.3.1718.peg | -
Thymidine Kinase (ATP:Thymidine) | ATP + Thymidine → ADP + dTMP + proton | cytosol | 2.7.1.145, 2.7.1.21 | (HMPREF9994_RS02285 or WP_002494683.1) or cysC [WP_002438013.1] | -
UMP Kinase | ATP + UMP ⇌ ADP + UDP | cytosol | 2.7.4.14, 2.7.4.22, 2.7.4.4 | (HMPREF9994_RS02860 or EQW00_RS03655 [WP_001829774.1]) or (HMPREF9994_RS08600 or gmk [WP_001830096.1]) | -
ATP:Deoxyguanosine 5-Phosphotransferase | ATP + Deoxyguanosine → ADP + dGMP + proton | cytosol | 2.7.1.113 | ((EQW00_RS11005 [WP_001832278.1] or HMPREF9994_RS01040 or HMPREF9994_RS01035) and (HMPREF9994_RS01040 or HMPREF9994_RS01035)) or (HMPREF9994_RS01035 or HMPREF9994_RS01040 or EQW00_RS11005 [WP_001832278.1]) | -
Guanosine Aminohydrolase | Guanosine + Water + proton ⇌ Ammonium + xanthosine | cytosol | 3.5.4.15 | HMPREF9994_RS04800 | -
Xanthosine hydrolase | Water + xanthosine → D-ribose + Xanthine | cytosol | 3.2.2.8 | HMPREF9994_RS10445 | -
Adenylosuccinate Synthase | L-aspartate + GTP + IMP → N6-(1,2-Dicarboxyethyl)-AMP + GDP + 2 proton + hydrogenphosphate | cytosol | 6.3.4.4 | 979200.3.1424.peg | -
ITPcytidine 5-phosphotransferase | Cytidine + ITP(3-) → CMP + proton + IDP(3-) | cytosol | 2.7.4.14 | cmk [WP_001830943.1] or HMPREF9994_RS07420 | -
Nucleoside-Diphosphate Kinase (ATP:IDP) | ATP + IDP(3-) ⇌ ADP + ITP(3-) | cytosol | 2.7.4.6 | HMPREF9994_RS07460 or ndk [WP_001831235.1] | -
Guanylate Kinase (GMP:ATP) | ATP + GMP ⇌ ADP + GDP | cytosol | 2.7.4.8 | (gmk [WP_001830096.1] or HMPREF9994_RS08600) or (HMPREF9994_RS08600 or gmk [WP_001830096.1]) | -
GMP Reductase | GMP + 2 proton + Nicotinamide adenine dinucleotide phosphate - reduced → IMP + Nicotinamide adenine dinucleotide phosphate + Ammonium | cytosol | 1.7.1.7 | 979200.3.30.peg | -
IMP Dehydrogenase | Water + IMP + Nicotinamide adenine dinucleotide → proton + Nicotinamide adenine dinucleotide - reduced + Xanthosine 5-phosphate | cytosol | 1.1.1.205 | 979200.3.1505_19.peg | -
GMP Synthase | ATP + L-glutamine + Water + Xanthosine 5-phosphate → AMP + L-glutamate + GMP + 2 proton + Diphosphate | cytosol | 6.3.5.2 | 979200.3.1504_17.peg | -